Lactobacillus brevis strain NPS-QW-145 (Tjmoutinho/Lactobacillus): Peptidoglycan biosynthesis
Organism: Levilactobacillus brevis
7 reactions and 4 genes.
The model file names no subsystems; reactions are grouped by the subsystem or pathway that their identifiers have in BiGG, VMH, KEGG or MetaCyc, so a group may be only a fragment of its pathway.

1. UDP-N-acetylmuramoyl-L-alanyl-D-glutamate:L-lysine gamma-ligase (ADP-forming) (rxn02009_c), EC 6.3.2.7
   ATP + L-Lysine + UDP-N-acetylmuramoyl-L-alanyl-D-glutamate <-> ADP + Phosphate + H+ + UDP-N-acetylmuramoyl-L-alanyl-D-glutamyl-L-lysine  (cytosol)
   Genes: 1580__SBML_DOTBSBML_DOT__peg_._1283

2. Undecaprenyl-diphosphate phosphohydrolase (rxn03901_c), EC 3.6.1.27
   H2O + Bactoprenyl diphosphate -> Phosphate + 2 H+ + Undecaprenylphosphate  (cytosol)

3. UDPMurAc(oyl-L-Ala-D-gamma-Glu-L-Lys-D-Ala-D-Ala):undecaprenyl-phosphate phospho-N-acetylmuramoyl-pentapeptide-transferase (rxn03903_c), EC 2.7.8.13
   Undecaprenylphosphate + UDPMurAc(oyl-L-Ala-D-gamma-Glu-L-Lys-D-Ala-D-Ala) <-> UMP + MurAc(oyl-L-Ala-D-gamma-Glu-L-Lys-D-Ala-D-Ala)-diphospho- undecaprenol  (cytosol)
   Genes: 1580__SBML_DOTBSBML_DOT__peg_._1799

4. UDP-N-acetylmuramoyl-L-alanyl-gamma-D-glutamyl-meso-2,6-diaminopimeloyl-D-alanyl-D-alanine:undecaprenyl-phosphate phospho-N-acetylmuramoyl-pentapeptide-transferase (rxn03904_c), EC 2.7.8.13
   Undecaprenylphosphate + UDP-N-acetylmuramoyl-L-alanyl-D-glutamyl-6-carboxy-L-lysyl-D-alanyl- D-alanine <-> UMP + Undecaprenyl-diphospho-N-acetylmuramoyl-L-alanyl-D-glutamyl-meso-2-6-diaminopimeloyl-D-alanyl-D-alanine  (cytosol)
   Genes: 1580__SBML_DOTBSBML_DOT__peg_._1799

5. UDP-N-acetyl-D-glucosamine:undecaprenyl-diphospho-N-acetylmuramoyl-L-alanyl-gamma-D-glutamyl-meso-2,6-diaminopimeloyl-D-alanyl-D-alanine 4-beta-N-acetylglucosaminlytransferase (rxn03408_c), EC 2.4.1.227
   UDP-N-acetylglucosamine + Undecaprenyl-diphospho-N-acetylmuramoyl-L-alanyl-D-glutamyl-meso-2-6-diaminopimeloyl-D-alanyl-D-alanine <-> UDP + Undecaprenyl-diphospho-N-acetylmuramoyl--N-acetylglucosamine-L-ala-D-glu-meso-2-6-diaminopimeloyl-D-ala-D-ala  (cytosol)
   Genes: 1580__SBML_DOTBSBML_DOT__peg_._1797

6. UDP-N-acetyl-D-glucosamine:N-acetyl-alpha-D-muramyl(oyl-L-Ala-gamma-D-Glu-L-Lys-D-Ala-D-Ala)-diphosphoundecaprenol 4-beta-N-acetylglucosaminlytransferase (rxn03933_c), EC 2.4.1.227
   UDP-N-acetylglucosamine + MurAc(oyl-L-Ala-D-gamma-Glu-L-Lys-D-Ala-D-Ala)-diphospho- undecaprenol <-> UDP + Undecaprenyl-diphospho-N-acetylmuramoyl-(N-acetylglucosamine)-L-alanyl-gamma-D-glutamyl-L-lysyl-D-alanyl-D-alanine  (cytosol)
   Genes: 1580__SBML_DOTBSBML_DOT__peg_._1797

7. Undecaprenyl-diphospho-N-acetylmuramoyl-(N-acetylglucosamine)-L-alanyl-gamma-D-glutamyl-L-lysyl-D-alanyl-D-alanine:ammonia ligase (ADP-forming) (rxn03407_c), EC 6.3.5.-
   ATP + NH3 + Undecaprenyl-diphospho-N-acetylmuramoyl-(N-acetylglucosamine)-L-alanyl-gamma-D-glutamyl-L-lysyl-D-alanyl-D-alanine -> ADP + Phosphate + H+ + Undecaprenyl-diphospho-N-acetylmuramoyl-(N-acetylglucosamine)-L-alanyl-D-isoglutaminyl-L-lysyl-D-alanyl-D-alanine  (cytosol)
   Genes: 1580__SBML_DOTBSBML_DOT__peg_._1292

Genes: 1580__SBML_DOTBSBML_DOT__peg_._1797, 1580__SBML_DOTBSBML_DOT__peg_._1799, 1580__SBML_DOTBSBML_DOT__peg_._1283, 1580__SBML_DOTBSBML_DOT__peg_._1292